P1_F2 (Mvgnu/glyclact): Aromatic Acid Breakdown
Organism: an organism or community that the file does not name
4 reactions and 7 genes.
The model file names no subsystems; reactions are grouped by the subsystem or pathway that their identifiers have in BiGG, VMH, KEGG or MetaCyc, so a group may be only a fragment of its pathway.

- 3 Hydroxyphenylacetic acid C8H8O3 [periplasm] + H+ [periplasm] → 3 Hydroxyphenylacetic acid C8H8O3 [cytosol] + H+ [cytosol]. HPA permease, encoded by HKFHAEKI_01604.
- 3 Hydroxyphenylacetic acid C8H8O3 + H+ + Nicotinamide adenine dinucleotide - reduced + O2 → 3-4-Dihydroxyphenylacetate + H2O + Nicotinamide adenine dinucleotide in the cytosol. HPA monooxygenase (EC 1.14.13.3, 1.14.14.9), encoded by HKFHAEKI_01607 or (HKFHAEKI_01606 and HKFHAEKI_01607).
- 5-Carboxy-2-oxohept-3-enedioate + H+ → 2-Hydroxyhepta-2-4-dienedioate + CO2 in the cytosol. OPET decarboxylase, encoded by HKFHAEKI_01598.
- Phenylacetic acid [extracellular space] ⇌ Phenylacetic acid [periplasm]. Phenylacetic acid transport via outer membrane porin, encoded by HKFHAEKI_00116 or HKFHAEKI_02449 or HKFHAEKI_02954.

Genes: HKFHAEKI_01604, HKFHAEKI_01607, HKFHAEKI_01606, HKFHAEKI_01598, HKFHAEKI_00116, HKFHAEKI_02449, HKFHAEKI_02954